One subsystem of 1302.83 (emmamglass/Bacterial_Pathogens_GENRE_Database), a genome-scale metabolic model of Streptococcus gordonii: 20 reactions and 5 genes.
The model file names no subsystems; reactions are grouped by the subsystem or pathway that their identifiers have in BiGG, VMH, KEGG or MetaCyc, so a group may be only a fragment of its pathway.
Gene identifiers with a prefix, such as bxe:Bxe_B2357, appear to be sequence matches in KEGG and can belong to other species.

- Chloral hydrate + NADH + H+ <-> Trichloroethanol + H2O + NAD in the cytosol. Trichloroethanol:NAD+ oxidoreductase (EC 1.1.1.1), encoded by bxe:Bxe_B2357 or sgo:SGO_1774 or sgo:SGO_0565.
- 2,3-Epoxyaflatoxin B1 + GSH <-> Aflatoxin B1exo-8,9-epoxide-GSH in the cytosol. glutathione-S-transferase (EC 2.5.1.18), encoded by sar:SAR0971 or sjp:SJA_C1-19860.
- 2,2-Dichlorooxirane + GSH <-> 2-(S-Glutathionyl)acetyl chloride + Cl- + H+ in the cytosol. 1,1-Dichloroethylene-Epoxide:Glutathione S-(Chloroepoxyethyl)Transferase [2-(S-Glutathionyl)Acetyl-Chloride-Forming] (EC 2.5.1.18), encoded by sar:SAR0971 or sjp:SJA_C1-19860.
- TCE + GSH <-> DCVG + H+ + Cl- in the cytosol. Trichloroethene:Glutathione S-(1,2-Dichlorovinyl)Transferase (EC 2.5.1.18), encoded by sar:SAR0971 or sjp:SJA_C1-19860.
- GSH + 2-(S-Glutathionyl)acetyl chloride <-> 2-(S-Glutathionyl)acetyl glutathione + H+ + Cl- in the cytosol. 2-(S-Glutathionyl)Acetyl-Chloride:Glutathione 2-(S-Glutathionyl)Acetyltransferase (EC 2.5.1.18), encoded by sar:SAR0971 or sjp:SJA_C1-19860.
- Chloroacetyl chloride + GSH <-> S-(2-Chloroacetyl)glutathione + H+ + Cl- in the cytosol. Chloroacetyl-Chloride:Glutathione S-Chloroacetyltransferase (EC 2.5.1.18), encoded by sar:SAR0971 or sjp:SJA_C1-19860.
- 1-Nitronaphthalene-5,6-oxide + GSH <-> 1-Nitro-5-hydroxy-6-glutathionyl-5,6-dihydronaphthalene in the cytosol. 1-Nitro-5-Hydroxy-6-Glutathionyl-5,6-Dihydronaphthalene Glutathione-Lyase (Epoxide-Forming) (EC 2.5.1.18), encoded by sar:SAR0971 or sjp:SJA_C1-19860.
- 1-Nitronaphthalene-7,8-oxide + GSH <-> 1-Nitro-7-hydroxy-8-glutathionyl-7,8-dihydronaphthalene in the cytosol. 1-Nitro-7-Hydroxy-8-Glutathionyl-7,8-Dihydronaphthalene Glutathione-Lyase (Epoxide-Forming) (EC 2.5.1.18), encoded by sar:SAR0971 or sjp:SJA_C1-19860.
- Bromobenzene-2,3-oxide + GSH <-> 2,3-Dihydro-2-S-glutathionyl-3-hydroxy bromobenzene in the cytosol. 2,3-Dihydro-2-S-Glutathionyl-3-Hydroxy Bromobenzene Glutathione-Lyase (Epoxide-Forming) (EC 2.5.1.18), encoded by sar:SAR0971 or sjp:SJA_C1-19860.
- Benzo[a]pyrene-cis-7,8-dihydrodiol + GSH <-> 7,8-Dihydro-7-hydroxy-8-S-glutathionyl-benzo[a]pyrene + H2O in the cytosol. 7,8-dihydro-7-hydroxy-8-S-glutathionyl-benzo[a]pyrene hydrolase (EC 2.5.1.18), encoded by sar:SAR0971 or sjp:SJA_C1-19860.
- (1S,2R)-Naphthalene epoxide + GSH <-> (1S)-Hydroxy-(2S)-glutathionyl-1,2-dihydronaphthalene in the cytosol. (1S)-Hydroxy-(2S)-Glutathionyl-1,2-Dihydronaphthalene Glutathione-Lyase (Epoxide-Forming) (EC 2.5.1.18), encoded by sar:SAR0971 or sjp:SJA_C1-19860.
- 2,2-Dichloroacetaldehyde + GSH <-> S-(2,2-Dichloro-1-hydroxy)ethyl glutathione in the cytosol. S-(2,2-Dichloro-1-Hydroxy)Ethyl-Glutathione 2,2-Dichloroacetaldehyde-Lyase (Glutathione-Forming) (EC 2.5.1.18), encoded by sar:SAR0971 or sjp:SJA_C1-19860.
- Benzo[a]pyrene-4,5-oxide + GSH <-> 4,5-Dihydro-4-hydroxy-5-S-glutathionyl-benzo[a]pyrene in the cytosol. 4,5-Dihydro-4-Hydroxy-5-S-Glutathionyl-Benzo[A]Pyrene Glutathione-Lyase (Epoxide-Forming) (EC 2.5.1.18), encoded by sar:SAR0971 or sjp:SJA_C1-19860.
- 2-Bromoacetaldehyde + GSH <-> HBr + S-(Formylmethyl)glutathione + H+ in the cytosol. 2-Bromoacetaldehyde:Glutathione S-(Formylmethyl)Transferase (EC 2.5.1.18), encoded by sar:SAR0971 or sjp:SJA_C1-19860.
- 1,2-Dibromoethane + GSH <-> Glutathione episulfonium ion + H+ + 2 HBr in the cytosol. 1,2-Dibromoethane:Glutathione Ethylenetransferase (EC 2.5.1.18), encoded by sar:SAR0971 or sjp:SJA_C1-19860.
- GSH + (1S,2R)-Naphthalene epoxide <-> (1R)-Glutathionyl-(2R)-hydroxy-1,2-dihydronaphthalene in the cytosol. (1R)-Glutathionyl-(2R)-Hydroxy-1,2-Dihydronaphthalene Glutathione-Lyase (Epoxide-Forming) (EC 2.5.1.18), encoded by sar:SAR0971 or sjp:SJA_C1-19860.
- Bromobenzene-3,4-oxide + GSH <-> 3,4-Dihydro-3-hydroxy-4-S-glutathionyl bromobenzene in the cytosol. 3,4-Dihydro-3-Hydroxy-4-S-Glutathionyl Bromobenzene Glutathione-Lyase (Epoxide-Forming) (EC 2.5.1.18), encoded by sar:SAR0971 or sjp:SJA_C1-19860.
- GSH + 1-Nitronaphthalene-5,6-oxide <-> 1-Nitro-5-glutathionyl-6-hydroxy-5,6-dihydronaphthalene in the cytosol. 1-Nitro-5-Glutathionyl-6-Hydroxy-5,6-Dihydronaphthalene Glutathione-Lyase (Epoxide-Forming) (EC 2.5.1.18), encoded by sar:SAR0971 or sjp:SJA_C1-19860.
- (1R,2S)-Naphthalene epoxide + GSH <-> (1R)-Hydroxy-(2R)-glutathionyl-1,2-dihydronaphthalene in the cytosol. (1R)-Hydroxy-(2R)-Glutathionyl-1,2-Dihydronaphthalene Glutathione-Lyase (Epoxide-Forming) (EC 2.5.1.18), encoded by sar:SAR0971 or sjp:SJA_C1-19860.
- GSH + 1-Nitronaphthalene-7,8-oxide <-> 1-Nitro-7-glutathionyl-8-hydroxy-7,8-dihydronaphthalene in the cytosol. 1-Nitro-7-Glutathionyl-8-Hydroxy-7,8-Dihydronaphthalene Glutathione-Lyase (Epoxide-Forming) (EC 2.5.1.18), encoded by sar:SAR0971 or sjp:SJA_C1-19860.

Genes: bxe:Bxe_B2357, sgo:SGO_1774, sgo:SGO_0565, sar:SAR0971, sjp:SJA_C1-19860

Subsystem: Metabolism of xenobiotics by cytochrome P450